Tyrosine metabolism in Saccharomyces cerevisiae S288C
Subsystem of Model Exported from COBRA Toolbox (hongzhonglu/yeast_GEM_multi_omics_analysis), a genome-scale metabolic model of Saccharomyces cerevisiae S288C. It holds 10 reactions and 7 genes.

1. aldehyde dehydrogenase (tryptophol, NAD)
   H+ + indol-3-ylacetaldehyde + NADH => NAD + tryptophol  (cytoplasm)
   Genes: ADH5 or SFA1 or ADH1

2. aldehyde dehydrogenase (tryptophol, NAD)
   H+ + indol-3-ylacetaldehyde + NADH => NAD + tryptophol  (cytoplasm)
   Genes: ADH4 or ADH3

3. formaldehyde dehydrogenase
   formaldehyde + glutathione + NAD => H+ + NADH + S-formylglutathione  (cytoplasm)
   Genes: SFA1

4. tyrosine transaminase
   3-(4-hydroxyphenyl)pyruvate + L-glutamate <=> 2-oxoglutarate + L-tyrosine  (cytoplasm)
   Genes: ARO8

5. tyrosine transaminase
   3-(4-hydroxyphenyl)pyruvate + L-glutamate => 2-oxoglutarate + L-tyrosine  (cytoplasm)
   Genes: AAT2

6. acid phosphatase / phosphotransferase
   H2O + O(4)-phospho-L-tyrosine => L-tyrosine + phosphate  (cytoplasm)

7. 4-Hydroxyphenylpyruvate:oxygen oxidoreductase (hydroxylating,decarboxylating)
   3-(4-hydroxyphenyl)pyruvate + oxygen => carbon dioxide + homogentisate  (cytoplasm)

8. Homogentisate:oxygen 1,2-oxidoreductase (decyclizing)
   oxygen + homogentisate => H+ + 4-maleylacetoacetate  (cytoplasm)

9. 4-Maleylacetoacetate cis-trans-isomerase
   4-maleylacetoacetate => 4-fumarylacetoacetate  (cytoplasm)

10. 4-fumarylacetoacetate fumarylhydrolase
   H2O + 4-fumarylacetoacetate => fumarate + H+ + acetoacetate  (cytoplasm)

Genes: ADH5, SFA1, ADH1, ADH4, ADH3, ARO8, AAT2